One subsystem of SRR9222049.asm1 (Gibbons-Lab/2021_microbiome_course_data), a genome-scale metabolic model of an organism or community that the file does not name: 43 reactions and 24 genes.
The model file names no subsystems; reactions are grouped by the subsystem or pathway that their identifiers have in BiGG, VMH, KEGG or MetaCyc, so a group may be only a fragment of its pathway.

reaction | equation | compartment | EC | gene rule | PMID
3-hydroxyacyl-[acyl-carrier-protein] dehydratase (n-C8:0) | (R)-3-Hydroxyoctanoyl-[acyl-carrier protein] => H2O + Trans-Oct-2-enoyl-[acyl-carrier protein] | cytosol | 2.3.1.-, 2.3.1.85, 2.3.1.86, 4.2.1.58, 4.2.1.59, 4.2.1.61 | k141_8_11 | -
Enoyl-[acyl-carrier-protein] reductase (NADH) (n-C8:0) | H+ + Nicotinamide adenine dinucleotide - reduced + Trans-Oct-2-enoyl-[acyl-carrier protein] => Nicotinamide adenine dinucleotide + Octanoyl-ACP (n-C8:0ACP) | cytosol | 2.3.1.- | k141_8_6 | -
Fatty-acyl-ACP hydrolase | H2O + Octanoyl-ACP (n-C8:0ACP) => Acyl carrier protein + H+ + Octanoate (n-C8:0) | cytosol | 3.1.2.21 | - | -
Acyl-[acyl-carrier-protein] synthetase  (n-C14:1) | Acyl carrier protein + ATP + Tetradecenoate (n-C14:1) => AMP + Diphosphate + Cis-tetradec-7-enoyl-[acyl-carrier protein] (n-C14:1) | cytosol | 6.2.1.20 | k141_24_58 or k141_38_12 | -
Acyl-[acyl-carrier-protein] synthetase  (n-C16:1) | Acyl carrier protein + ATP + Hexadecenoate (n-C16:1) => AMP + Cis-hexadec-9-enoyl-[acyl-carrier protein] (n-C16:1) + Diphosphate | cytosol | - | k141_24_58 or k141_38_12 | -
Acyl-[acyl-carrier-protein] synthetase  (n-C12:0) | Acyl carrier protein + ATP + Dodecanoate (n-C12:0) => AMP + Dodecanoyl-ACP (n-C12:0ACP) + Diphosphate | cytosol | 6.2.1. | k141_24_58 or k141_38_12 | -
Acyl-[acyl-carrier-protein] synthetase  (n-C8:0) | Acyl carrier protein + ATP + Octanoate (n-C8:0) => AMP + Octanoyl-ACP (n-C8:0ACP) + Diphosphate | cytosol | 6.2.1. | k141_24_58 or k141_38_12 | -
D-alanine-D-alanine ligase (reversible) | 2 D-Alanine + ATP <=> ADP + D-Alanyl-D-alanine + H+ + Phosphate | cytosol | 6.3.2.4 | k141_50_40 | -
UDP-N-acetylmuramoyl-L-alanyl-D-glutamyl-meso-2,6-diaminopimeloyl-D-alanyl-D-alanine synthetase | D-Alanyl-D-alanine + ATP + UDP-N-acetylmuramoyl-L-alanyl-D-gamma-glutamyl-meso-2,6-diaminopimelate => ADP + H+ + Phosphate + UDP-N-acetylmuramoyl-L-alanyl-D-glutamyl-meso-2,6-diaminopimeloyl-D-alanyl-D-alanine | cytosol | 6.3.2.10 | k141_50_41 | -
Phospho-N-acetylmuramoyl-pentapeptide-transferase (meso-2,6-diaminopimelate) | Undecaprenyl phosphate + UDP-N-acetylmuramoyl-L-alanyl-D-glutamyl-meso-2,6-diaminopimeloyl-D-alanyl-D-alanine => Undecaprenyl-diphospho-N-acetylmuramoyl-L-alanyl-D-glutamyl-meso-2,6-diaminopimeloyl-D-alanyl-D-alanine + UMP | cytosol | 2.7.8.13 | k141_22_36 | -
UDP-N-acetylglucosamine-N-acetylmuramyl-(pentapeptide)pyrophosphoryl-undecaprenol N-acetylglucosamine transferase | UDP-N-acetyl-D-glucosamine + Undecaprenyl-diphospho-N-acetylmuramoyl-L-alanyl-D-glutamyl-meso-2,6-diaminopimeloyl-D-alanyl-D-alanine => H+ + Undecaprenyl-diphospho-N-acetylmuramoyl-(N-acetylglucosamine)-L-ala-D-glu-meso-2,6-diaminopimeloyl-D-ala-D-ala + UDP | cytosol | 2.4.1.227 | k141_19_51 | -
Fatty-acid-CoA ligase (dodecanoate transport via vectoral Co-A coupling) | ATP [cytosol] + Coenzyme A [cytosol] + Dodecanoate (n-C12:0) [periplasm] + H+ [periplasm] => AMP [cytosol] + Dodecanoyl-CoA (n-C12:0CoA) [cytosol] + H+ [cytosol] + Diphosphate [cytosol] | several | - | k141_24_58 | -
Fatty-acid-CoA thioesterase (dodecanoate) | Dodecanoyl-CoA (n-C12:0CoA) + H2O => Coenzyme A + Dodecanoate (n-C12:0) + H+ | cytosol | 3.1.2.2 | - | -
Fatty-acid-CoA ligase (tetradecanoate transport via vectoral Co-A coupling) | ATP [cytosol] + Coenzyme A [cytosol] + H+ [periplasm] + Tetradecanoate (n-C14:0) [periplasm] => AMP [cytosol] + H+ [cytosol] + Diphosphate [cytosol] + Tetradecanoyl-CoA (n-C14:0CoA) [cytosol] | several | - | k141_24_58 | -
Fatty-acid-CoA thioesterase (tetradecanoate) | H2O + Tetradecanoyl-CoA (n-C14:0CoA) => Coenzyme A + H+ + Tetradecanoate (n-C14:0) | cytosol | 3.1.2.2 | - | -
Fatty-acid-CoA ligase (tetradecenoate transport via vectoral Co-A coupling) | ATP [cytosol] + Coenzyme A [cytosol] + H+ [periplasm] + Tetradecenoate (n-C14:1) [periplasm] => AMP [cytosol] + H+ [cytosol] + Diphosphate [cytosol] + Tetradecenoyl-CoA (n-C14:1CoA) [cytosol] | several | - | k141_24_58 | -
Fatty-acid-CoA thioesterase (tetradecenoate) | H2O + Tetradecenoyl-CoA (n-C14:1CoA) => Coenzyme A + H+ + Tetradecenoate (n-C14:1) | cytosol | - | - | -
Fatty-acid-CoA ligase (hexadecanoate transport via vectoral Co-A coupling) | ATP [cytosol] + Coenzyme A [cytosol] + H+ [periplasm] + Hexadecanoate (n-C16:0) [periplasm] => AMP [cytosol] + H+ [cytosol] + Palmitoyl-CoA (n-C16:0CoA) [cytosol] + Diphosphate [cytosol] | several | - | k141_24_58 | -
Fatty-acid-CoA thioesterase (hexadecanoate) | H2O + Palmitoyl-CoA (n-C16:0CoA) => Coenzyme A + H+ + Hexadecanoate (n-C16:0) | cytosol | 3.1.2.2, 3.1.2.22 | - | -
Fatty-acid-CoA ligase (hexadecenoate transport via vectoral Co-A coupling) | ATP [cytosol] + Coenzyme A [cytosol] + H+ [periplasm] + Hexadecenoate (n-C16:1) [periplasm] => AMP [cytosol] + H+ [cytosol] + Hexadecenoyl-CoA (n-C16:1CoA) [cytosol] + Diphosphate [cytosol] | several | - | k141_24_58 | -
Fatty-acid-CoA thioesterase (hexadecenoate) | H2O + Hexadecenoyl-CoA (n-C16:1CoA) => Coenzyme A + H+ + Hexadecenoate (n-C16:1) | cytosol | - | - | -
Fatty-acid-CoA ligase (octadecanoate transport via vectoral Co-A coupling) | ATP [cytosol] + Coenzyme A [cytosol] + H+ [periplasm] + Octadecanoate (n-C18:0) [periplasm] => AMP [cytosol] + H+ [cytosol] + Diphosphate [cytosol] + Stearoyl-CoA (n-C18:0CoA) [cytosol] | several | - | k141_24_58 | -
Fatty-acid-CoA thioesterase (octadecanoate) | H2O + Stearoyl-CoA (n-C18:0CoA) => Coenzyme A + H+ + Octadecanoate (n-C18:0) | cytosol | 3.1.2.2 | - | -
Fatty-acid-CoA ligase (octadecenoate transport via vectoral Co-A coupling) | ATP [cytosol] + Coenzyme A [cytosol] + H+ [periplasm] + Octadecenoate (n-C18:1) [periplasm] => AMP [cytosol] + H+ [cytosol] + Octadecenoyl-CoA (n-C18:1CoA) [cytosol] + Diphosphate [cytosol] | several | - | k141_24_58 | -
Fatty-acid-CoA thioesterase (octadecenoate) | H2O + Octadecenoyl-CoA (n-C18:1CoA) => Coenzyme A + H+ + Octadecenoate (n-C18:1) | cytosol | - | - | -
Fatty-acid-CoA ligase (hexanoate transport via vectoral Co-A coupling) | ATP [cytosol] + Coenzyme A [cytosol] + H+ [periplasm] + Hexanoate (n-C6:0) [periplasm] => AMP [cytosol] + H+ [cytosol] + Hexanoyl-CoA (n-C6:0CoA) [cytosol] + Diphosphate [cytosol] | several | - | k141_24_58 | -
Fatty-acid-CoA thioesterase (hexanoate) | H2O + Hexanoyl-CoA (n-C6:0CoA) => Coenzyme A + H+ + Hexanoate (n-C6:0) | cytosol | - | - | -
Glucosamine-1-phosphate N-acetyltransferase | Acetyl-CoA + D-Glucosamine 1-phosphate => N-Acetyl-D-glucosamine 1-phosphate + Coenzyme A + H+ | cytosol | 2.3.1.157, 2.3.1.4 | k141_50_26 | -
UDP-N-acetylglucosamine diphosphorylase | N-Acetyl-D-glucosamine 1-phosphate + H+ + UTP => Diphosphate + UDP-N-acetyl-D-glucosamine | cytosol | 2.7.7.23 | k141_50_26 | -
UDP-N-acetylglucosamine 1-carboxyvinyltransferase | Phosphoenolpyruvate + UDP-N-acetyl-D-glucosamine => Phosphate + UDP-N-acetyl-3-O-(1-carboxyvinyl)-D-glucosamine | cytosol | 2.5.1.7 | k141_50_102 or k141_50_189 | -
UDP-N-acetylenolpyruvoylglucosamine reductase | H+ + Nicotinamide adenine dinucleotide phosphate - reduced + UDP-N-acetyl-3-O-(1-carboxyvinyl)-D-glucosamine => Nicotinamide adenine dinucleotide phosphate + UDP-N-acetylmuramate | cytosol | 1.3.1.98 | k141_28_100 | -
UDP-N-acetylmuramoyl-L-alanine synthetase | L-Alanine + ATP + UDP-N-acetylmuramate => ADP + H+ + Phosphate + UDP-N-acetylmuramoyl-L-alanine | cytosol | 6.3.2.8 | k141_25_53 or k141_50_112 | -
UDP-N-acetylmuramoyl-L-alanyl-D-glutamate synthetase | ATP + D-Glutamate + UDP-N-acetylmuramoyl-L-alanine => ADP + H+ + Phosphate + UDP-N-acetylmuramoyl-L-alanyl-D-glutamate | cytosol | 6.3.2.9 | k141_19_50 | -
UDP-N-acetylmuramoyl-L-alanyl-D-glutamyl-meso-2,6-diaminopimelate synthetase | Meso-2,6-Diaminoheptanedioate + ATP + UDP-N-acetylmuramoyl-L-alanyl-D-glutamate => ADP + H+ + Phosphate + UDP-N-acetylmuramoyl-L-alanyl-D-gamma-glutamyl-meso-2,6-diaminopimelate | cytosol | 6.3.2.13 | k141_19_50 or k141_25_7 or k141_50_41 | -
UTP-glucose-1-phosphate uridylyltransferase (irreversible) | D-Glucose 1-phosphate + H+ + UTP => Diphosphate + UDPglucose | cytosol | 2.7.7.64, 2.7.7.9 | k141_28_34 or k141_32_2 | -
Glutamine-fructose-6-phosphate transaminase | D-Fructose 6-phosphate + L-Glutamine => D-Glucosamine 6-phosphate + L-Glutamate | cytosol | 2.6.1.16 | k141_45_176 | -
Phosphoglucosamine mutase | D-Glucosamine 1-phosphate <=> D-Glucosamine 6-phosphate | cytosol | 5.4.2.10 | k141_50_115 | -
Glutamate racemase | D-Glutamate <=> L-Glutamate | cytosol | 5.1.1.3 | k141_25_41 | -
Mannose-1-phosphate guanylyltransferase (GDP) | GDP + H+ + D-Mannose 1-phosphate => GDP-D-mannose + Phosphate | cytosol | 2.7.7.22 | k141_28_34 | -
GDP-mannose mannosyl hydrolase | GDP-D-mannose + H2O => GDP + H+ + D-Mannose | cytosol | - | - | -
Myo-inositol 1-phosphatase | H2O + 1D-myo-Inositol 1-phosphate => Myo-Inositol + Phosphate | cytosol | 3.1.3.25 | k141_50_145 | -
Undecaprenyl-diphosphatase | H2O + Undecaprenyl diphosphate => H+ + Phosphate + Undecaprenyl phosphate | cytosol | - | k141_25_28 or k141_26_10 | -
Undecaprenyl-diphosphatase (periplasm) | H2O + Undecaprenyl diphosphate => H+ + Phosphate + Undecaprenyl phosphate | extracellular space | - | k141_26_10 | -

Genes: k141_8_11, k141_24_58, k141_38_12, k141_50_40, k141_8_6, k141_50_26, k141_28_34, k141_32_2, k141_45_176, k141_25_41, k141_50_145, k141_22_36, k141_50_115, k141_19_50, k141_25_7, k141_50_41, k141_50_102, k141_50_189, k141_19_51, k141_25_53, k141_50_112, k141_28_100, k141_25_28, k141_26_10

Subsystem: Cell Envelope Biosynthesis